SRR9220113.asm1 (Gibbons-Lab/2021_microbiome_course_data): Glycerophospholipid metabolism (part 1 of 2)
Organism: an organism or community that the file does not name
161 reactions and 29 genes.
The model file names no subsystems; reactions are grouped by the subsystem or pathway that their identifiers have in BiGG, VMH, KEGG or MetaCyc, so a group may be only a fragment of its pathway.

1. 2 acyl acyl carrier protein glycerophospho glycerol acyltransferase  n C160 (2AACLPGT161)
   2-Acyl-sn-glycero-3-phosphoglycerol (n-C16:1) + Cis-hexadec-9-enoyl-[acyl-carrier protein] (n-C16:1) -> Acyl carrier protein + Phosphatidylglycerol (dihexadec-9-enoyl, n-C16:1)  (cytosol)
   Genes: k141_304_38

2. 2 acyl acyl carrier protein glycerophospho glycerol acyltransferase  n C160 (2AACLPPEAT161)
   2-Acyl-sn-glycero-3-phosphoethanolamine (n-C16:1) + Cis-hexadec-9-enoyl-[acyl-carrier protein] (n-C16:1) -> Acyl carrier protein + Phosphatidylethanolamine (dihexadec-9enoyl, n-C16:1)  (cytosol)
   Genes: k141_304_38

3. 2-acyl-glycerophospho-ethanolamine acyltransferase (n-C14:0) (2AGPEAT140)
   2-Acyl-sn-glycero-3-phosphoethanolamine (n-C14:0) + ATP + Tetradecanoate (n-C14:0) -> AMP + Phosphatidylethanolamine (ditetradecanoyl, n-C14:0) + Diphosphate  (cytosol)
   Genes: k141_304_37

4. 2-acyl-glycerophospho-ethanolamine acyltransferase (n-C16:0) (2AGPEAT160), EC 2.3.1.40
   2-Acyl-sn-glycero-3-phosphoethanolamine (n-C16:0) + ATP + Hexadecanoate (n-C16:0) -> AMP + Phosphatidylethanolamine (dihexadecanoyl, n-C16:0) + Diphosphate  (cytosol)
   Genes: k141_304_37

5. 2-acyl-glycerophospho-ethanolamine acyltransferase (n-C18:0) (2AGPEAT180), EC 2.3.1.40
   2-Acyl-sn-glycero-3-phosphoethanolamine (n-C18:0) + ATP + Octadecanoate (n-C18:0) -> AMP + Phosphatidylethanolamine (dioctadecanoyl, n-C18:0) + Diphosphate  (cytosol)
   Genes: k141_304_37

6. 2-acyl-glycerophospho-ethanolamine acyltransferase (n-C18:1) (2AGPEAT181)
   2-Acyl-sn-glycero-3-phosphoethanolamine (n-C18:1) + ATP + Octadecenoate (n-C18:1) -> AMP + Phosphatidylethanolamine (dioctadec-11-enoyl, n-C18:1) + Diphosphate  (cytosol)
   Genes: k141_304_37

7. 2-acyl-glycerophospho-glycerol acyltransferase (n-C14:0) (2AGPGAT140)
   2-Acyl-sn-glycero-3-phosphoglycerol (n-C14:0) + ATP + Tetradecanoate (n-C14:0) -> AMP + Phosphatidylglycerol (ditetradecanoyl, n-C14:0) + Diphosphate  (cytosol)
   Genes: k141_304_37

8. 2-acyl-glycerophospho-glycerol acyltransferase (n-C16:0) (2AGPGAT160)
   2-Acyl-sn-glycero-3-phosphoglycerol (n-C16:0) + ATP + Hexadecanoate (n-C16:0) -> AMP + Phosphatidylglycerol (dihexadecanoyl, n-C16:0) + Diphosphate  (cytosol)
   Genes: k141_304_37

9. 2-acyl-glycerophospho-glycerol acyltransferase (n-C18:0) (2AGPGAT180)
   2-Acyl-sn-glycero-3-phosphoglycerol (n-C18:0) + ATP + Octadecanoate (n-C18:0) -> AMP + Phosphatidylglycerol (dioctadecanoyl, n-C18:0) + Diphosphate  (cytosol)
   Genes: k141_304_37

10. 2-acyl-glycerophospho-glycerol acyltransferase (n-C18:1) (2AGPGAT181)
   2-Acyl-sn-glycero-3-phosphoglycerol (n-C18:1) + ATP + Octadecenoate (n-C18:1) -> AMP + Phosphatidylglycerol (dioctadec-11-enoyl, n-C18:1) + Diphosphate  (cytosol)
   Genes: k141_304_37

11. Acyl-(acyl carrier protein):phosphate acyltransferase (C12:0) (ACPPAT120)
   Dodecanoyl-ACP (n-C12:0ACP) + H+ + Phosphate -> Acyl carrier protein + Dodecanoly-phosphate (n-C12:0)  (cytosol)
   Genes: k141_287_54 or (k141_287_50 and k141_287_54)

12. Acyl-phosphate:glycerol-3-phosphate acyltransferase (C12:0) (APG3PAT120)
   Dodecanoly-phosphate (n-C12:0) + Glycerol 3-phosphate -> 1-dodecanoyl-sn-glycerol 3-phosphate + H+ + Phosphate  (cytosol)
   Genes: k141_121_20

13. 1-tetradecanoyl-sn-glycerol 3-phosphate O-acyltransferase (n-C12:0) (AGPAT120), EC 2.3.1.51
   1-dodecanoyl-sn-glycerol 3-phosphate + Dodecanoyl-ACP (n-C12:0ACP) -> Acyl carrier protein + 1,2-didodecanoyl-sn-glycerol 3-phosphate  (cytosol)
   Genes: k141_296_2

14. CDP-diacylglycerol synthetase (n-C12:0) (DASYN120), EC 2.7.7.41
   CTP + H+ + 1,2-didodecanoyl-sn-glycerol 3-phosphate -> CDP-1,2-didodecanoylglycerol + Diphosphate  (cytosol)
   Genes: k141_32_41 or k141_4_3

15. CDP-Diacylglycerol pyrophostatase (n-C12:0) (CDAPPA120), EC 3.6.1.26
   CDP-1,2-didodecanoylglycerol + H2O -> CMP + 2 H+ + 1,2-didodecanoyl-sn-glycerol 3-phosphate  (cytosol)
   Genes: k141_6_20

16. Phosphatidate phosphatase (n-C12:0) (PAPA120)
   H2O + 1,2-didodecanoyl-sn-glycerol 3-phosphate -> 1,2-Diacyl-sn-glycerol (didodecanoyl, n-C12:0) + Phosphate  (cytosol)
   Genes: k141_301_24

17. Diacylglycerol kinase (n-C12:0) (DAGK120)
   1,2-Diacyl-sn-glycerol (didodecanoyl, n-C12:0) + ATP -> ADP + H+ + 1,2-didodecanoyl-sn-glycerol 3-phosphate  (cytosol)
   Genes: k141_302_18

18. Phosphatidylglycerol synthase (n-C12:0) (PGSA120), EC 2.7.8.5
   CDP-1,2-didodecanoylglycerol + Glycerol 3-phosphate -> CMP + H+ + Phosphatidylglycerophosphate (didodecanoyl, n-C12:0)  (cytosol)
   Genes: k141_156_98

19. Phosphatidylglycerol phosphate phosphatase (n-C14:0) (PGPP120), EC 3.1.3.27
   H2O + Phosphatidylglycerophosphate (didodecanoyl, n-C12:0) -> Phosphatidylglycerol (didodecanoyl, n-C12:0) + Phosphate  (cytosol)
   Genes: k141_118_29 or k141_301_24

20. Phosphatidylserine syntase (n-C12:0) (PSSA120), EC 2.7.8.8
   CDP-1,2-didodecanoylglycerol + L-Serine -> CMP + H+ + Phosphatidylserine (didodecanoyl, n-C12:0)  (cytosol)
   Genes: k141_322_66

21. Phosphatidylserine decarboxylase (n-C12:0) (PSD120), EC 4.1.1.65
   H+ + Phosphatidylserine (didodecanoyl, n-C12:0) -> CO2 + Phosphatidylethanolamine (didodecanoyl, n-C12:0)  (cytosol)
   Genes: k141_54_41

22. Acylphosphatase (C12:0) (APH120)
   Dodecanoly-phosphate (n-C12:0) + H2O -> Dodecanoate (n-C12:0) + 2 H+ + Phosphate  (cytosol)
   Genes: k141_287_157

23. 2-acyl-glycerophospho-ethanolamine acyltransferase (n-C12:0) (2AGPEAT120)
   2-Acyl-sn-glycero-3-phosphoethanolamine (n-C12:0) + ATP + Dodecanoate (n-C12:0) -> AMP + Phosphatidylethanolamine (didodecanoyl, n-C12:0) + Diphosphate  (cytosol)
   Genes: k141_304_37

24. 2-acyl-glycerophospho-glycerol acyltransferase (n-C12:0) (2AGPGAT120)
   2-Acyl-sn-glycero-3-phosphoglycerol (n-C12:0) + ATP + Dodecanoate (n-C12:0) -> AMP + Phosphatidylglycerol (didodecanoyl, n-C12:0) + Diphosphate  (cytosol)
   Genes: k141_304_37

25. Acyl-(acyl carrier protein):phosphate acyltransferase (C14:1) (ACPPAT141)
   H+ + Phosphate + Cis-tetradec-7-enoyl-[acyl-carrier protein] (n-C14:1) -> Acyl carrier protein + Tetradecanoyl-phosphate (n-C14:1)  (cytosol)
   Genes: k141_287_54 or (k141_287_50 and k141_287_54)

26. Acyl-phosphate:glycerol-3-phosphate acyltransferase (C14:1) (APG3PAT141)
   Glycerol 3-phosphate + Tetradecanoyl-phosphate (n-C14:1) -> 1-tetradec-7-enoyl-sn-glycerol 3-phosphate + H+ + Phosphate  (cytosol)
   Genes: k141_121_20

27. 1-tetradec-7-enoyl-sn-glycerol 3-phosphate O-acyltransferase (n-C14:1) (AGPAT141), EC 2.3.1.51
   1-tetradec-7-enoyl-sn-glycerol 3-phosphate + Cis-tetradec-7-enoyl-[acyl-carrier protein] (n-C14:1) -> Acyl carrier protein + 1,2-ditetradec-7-enoyl-sn-glycerol 3-phosphate  (cytosol)
   Genes: k141_296_2

28. CDP-diacylglycerol synthetase (n-C14:1) (DASYN141), EC 2.7.7.41
   CTP + H+ + 1,2-ditetradec-7-enoyl-sn-glycerol 3-phosphate -> CDP-1,2-ditetradec-7-enoylglycerol + Diphosphate  (cytosol)
   Genes: k141_32_41 or k141_4_3

29. CDP-Diacylglycerol pyrophostatase (n-C14:1) (CDAPPA141), EC 3.6.1.26
   CDP-1,2-ditetradec-7-enoylglycerol + H2O -> CMP + 2 H+ + 1,2-ditetradec-7-enoyl-sn-glycerol 3-phosphate  (cytosol)
   Genes: k141_6_20

30. Phosphatidate phosphatase (n-C14:1) (PAPA141)
   H2O + 1,2-ditetradec-7-enoyl-sn-glycerol 3-phosphate -> 1,2-Diacyl-sn-glycerol (ditetradec-7-enoyl, n-C14:1) + Phosphate  (cytosol)
   Genes: k141_301_24

31. Diacylglycerol kinase (n-C14:1) (DAGK141)
   1,2-Diacyl-sn-glycerol (ditetradec-7-enoyl, n-C14:1) + ATP -> ADP + H+ + 1,2-ditetradec-7-enoyl-sn-glycerol 3-phosphate  (cytosol)
   Genes: k141_302_18

32. Phosphatidylglycerol synthase (n-C14:1) (PGSA141)
   CDP-1,2-ditetradec-7-enoylglycerol + Glycerol 3-phosphate -> CMP + H+ + Phosphatidylglycerophosphate (ditetradec-7-enoyl, n-C14:1)  (cytosol)
   Genes: k141_156_98

33. Phosphatidylglycerol phosphate phosphatase (n-C14:1) (PGPP141)
   H2O + Phosphatidylglycerophosphate (ditetradec-7-enoyl, n-C14:1) -> Phosphatidylglycerol (ditetradec-7-enoyl, n-C14:1) + Phosphate  (cytosol)
   Genes: k141_118_29 or k141_301_24

34. Phosphatidylserine syntase (n-C14:1) (PSSA141)
   CDP-1,2-ditetradec-7-enoylglycerol + L-Serine -> CMP + H+ + Phosphatidylserine (ditetradec-7-enoyl, n-C14:1)  (cytosol)
   Genes: k141_322_66

35. Phosphatidylserine decarboxylase (n-C14:1) (PSD141)
   H+ + Phosphatidylserine (ditetradec-7-enoyl, n-C14:1) -> CO2 + Phosphatidylethanolamine (ditetradec-7-enoyl, n-C14:1)  (cytosol)
   Genes: k141_54_41

36. Acylphosphatase (C14:1) (APH141)
   H2O + Tetradecanoyl-phosphate (n-C14:1) -> 2 H+ + Phosphate + Tetradecenoate (n-C14:1)  (cytosol)
   Genes: k141_287_157

37. 2-acyl-glycerophospho-ethanolamine acyltransferase (n-C14:1) (2AGPEAT141)
   2-Acyl-sn-glycero-3-phosphoethanolamine (n-C14:1) + ATP + Tetradecenoate (n-C14:1) -> AMP + Phosphatidylethanolamine (ditetradec-7-enoyl, n-C14:1) + Diphosphate  (cytosol)
   Genes: k141_304_37

38. 2-acyl-glycerophospho-glycerol acyltransferase (n-C14:1) (2AGPGAT141)
   2-Acyl-sn-glycero-3-phosphoglycerol (n-C14:1) + ATP + Tetradecenoate (n-C14:1) -> AMP + Phosphatidylglycerol (ditetradec-7-enoyl, n-C14:1) + Diphosphate  (cytosol)
   Genes: k141_304_37

39. Acyl-(acyl carrier protein):phosphate acyltransferase (C16:1) (ACPPAT161)
   H+ + Cis-hexadec-9-enoyl-[acyl-carrier protein] (n-C16:1) + Phosphate -> Acyl carrier protein + Hexadecanoyl-phosphate (n-C16:1)  (cytosol)
   Genes: k141_287_54 or (k141_287_50 and k141_287_54)

40. Acyl-phosphate:glycerol-3-phosphate acyltransferase (C16:1) (APG3PAT161)
   Glycerol 3-phosphate + Hexadecanoyl-phosphate (n-C16:1) -> 1-hexadec-9-enoyl-sn-glycerol 3-phosphate + H+ + Phosphate  (cytosol)
   Genes: k141_121_20

41. 1-hexadec-7-enoyl-sn-glycerol 3-phosphate O-acyltransferase (n-C16:1) (AGPAT161), EC 2.3.1.51
   1-hexadec-9-enoyl-sn-glycerol 3-phosphate + Cis-hexadec-9-enoyl-[acyl-carrier protein] (n-C16:1) -> Acyl carrier protein + 1,2-dihexadec-9-enoyl-sn-glycerol 3-phosphate  (cytosol)
   Genes: k141_296_2

42. CDP-diacylglycerol synthetase (n-C16:1) (DASYN161), EC 2.7.7.41
   CTP + H+ + 1,2-dihexadec-9-enoyl-sn-glycerol 3-phosphate -> CDP-1,2-dihexadec-9-enoylglycerol + Diphosphate  (cytosol)
   Genes: k141_32_41 or k141_4_3

43. CDP-Diacylglycerol pyrophostatase (n-C16:1) (CDAPPA161), EC 3.6.1.26
   CDP-1,2-dihexadec-9-enoylglycerol + H2O -> CMP + 2 H+ + 1,2-dihexadec-9-enoyl-sn-glycerol 3-phosphate  (cytosol)
   Genes: k141_6_20

44. Phosphatidate phosphatase (n-C16:1) (PAPA161)
   H2O + 1,2-dihexadec-9-enoyl-sn-glycerol 3-phosphate -> 1,2-Diacyl-sn-glycerol (dihexadec-9-enoyl, n-C16:1) + Phosphate  (cytosol)
   Genes: k141_301_24

45. Diacylglycerol kinase (n-C16:1) (DAGK161)
   1,2-Diacyl-sn-glycerol (dihexadec-9-enoyl, n-C16:1) + ATP -> ADP + H+ + 1,2-dihexadec-9-enoyl-sn-glycerol 3-phosphate  (cytosol)
   Genes: k141_302_18

46. Phosphatidylglycerol synthase (n-C16:1) (PGSA161), EC 2.7.8.5
   CDP-1,2-dihexadec-9-enoylglycerol + Glycerol 3-phosphate -> CMP + H+ + Phosphatidylglycerophosphate (dihexadec-9-enoyl, n-C16:1)  (cytosol)
   Genes: k141_156_98

47. Phosphatidylglycerol phosphate phosphatase (n-C16:1) (PGPP161), EC 3.1.3.27
   H2O + Phosphatidylglycerophosphate (dihexadec-9-enoyl, n-C16:1) -> Phosphatidylglycerol (dihexadec-9-enoyl, n-C16:1) + Phosphate  (cytosol)
   Genes: k141_118_29 or k141_301_24

48. Phosphatidylserine syntase (n-C16:1) (PSSA161), EC 2.7.8.8
   CDP-1,2-dihexadec-9-enoylglycerol + L-Serine -> CMP + H+ + Phosphatidylserine (dihexadec-9-enoyl, n-C16:1)  (cytosol)
   Genes: k141_322_66

49. Phosphatidylserine decarboxylase (n-C16:1) (PSD161), EC 4.1.1.65
   H+ + Phosphatidylserine (dihexadec-9-enoyl, n-C16:1) -> CO2 + Phosphatidylethanolamine (dihexadec-9enoyl, n-C16:1)  (cytosol)
   Genes: k141_54_41

50. Acylphosphatase (C16:1) (APH161)
   H2O + Hexadecanoyl-phosphate (n-C16:1) -> 2 H+ + Hexadecenoate (n-C16:1) + Phosphate  (cytosol)
   Genes: k141_287_157

51. 2-acyl-glycerophospho-ethanolamine acyltransferase (n-C16:1) (2AGPEAT161)
   2-Acyl-sn-glycero-3-phosphoethanolamine (n-C16:1) + ATP + Hexadecenoate (n-C16:1) -> AMP + Phosphatidylethanolamine (dihexadec-9enoyl, n-C16:1) + Diphosphate  (cytosol)
   Genes: k141_304_37

52. 2-acyl-glycerophospho-glycerol acyltransferase (n-C16:1) (2AGPGAT161)
   2-Acyl-sn-glycero-3-phosphoglycerol (n-C16:1) + ATP + Hexadecenoate (n-C16:1) -> AMP + Phosphatidylglycerol (dihexadec-9-enoyl, n-C16:1) + Diphosphate  (cytosol)
   Genes: k141_304_37

53. Aldose reductase (acetol) (ALR4x)
   Acetol cytosol + H+ + NADH -> (R)-Propane-1,2-diol + NAD+  (cytosol)
   Genes: k141_6_51

54. Glycerophosphodiester phosphodiesterase (Glycerophosphocholine) (GPDDA1), EC 3.1.4.2, 3.1.4.46
   Sn-Glycero-3-phosphocholine + H2O -> Choline + Glycerol 3-phosphate + H+  (cytosol)
   Genes: k141_144_53 or k141_91_107

55. Glycerol-3-phosphate acyltransferase (C12:0) (G3PAT120), EC 2.3.1.15
   Dodecanoyl-ACP (n-C12:0ACP) + Glycerol 3-phosphate -> 1-dodecanoyl-sn-glycerol 3-phosphate + Acyl carrier protein  (cytosol)
   Genes: k141_287_54 or k141_302_17 or (k141_287_50 and k141_302_17)

56. Glycerol-3-phosphate acyltransferase (C14:1) (G3PAT141), EC 2.3.1.15
   Glycerol 3-phosphate + Cis-tetradec-7-enoyl-[acyl-carrier protein] (n-C14:1) -> 1-tetradec-7-enoyl-sn-glycerol 3-phosphate + Acyl carrier protein  (cytosol)
   Genes: k141_302_17 or (k141_287_50 and k141_302_17)

57. Glycerol-3-phosphate acyltransferase (C16:1) (G3PAT161), EC 2.3.1.15
   Glycerol 3-phosphate + Cis-hexadec-9-enoyl-[acyl-carrier protein] (n-C16:1) -> 1-hexadec-9-enoyl-sn-glycerol 3-phosphate + Acyl carrier protein  (cytosol)
   Genes: k141_287_54 or k141_302_17 or (k141_287_50 and k141_302_17)

58. Glycerol 3 phosphate dehydrogenase  NAD (G3PD1ir), EC 1.1.1.8, 1.1.1.94
   Dihydroxyacetone phosphate + H+ + NADH <-> Glycerol 3-phosphate + NAD+  (cytosol)
   Genes: k141_290_55

59. Glycerol 3 phosphate dehydrogenase  menaquinone 7 (G3PD4)
   Glycerol 3-phosphate + Menaquinone 7 -> Dihydroxyacetone phosphate + Menaquinol 7  (cytosol)
   Genes: k141_91_83

60. Phosphatidylglycerol synthase (n-C14:0) (PGSA140)
   CDP-1,2-ditetradecanoylglycerol + Glycerol 3-phosphate -> CMP + H+ + Phosphatidylglycerophosphate (ditetradecanoyl, n-C14:0)  (cytosol)
   Genes: k141_156_98

61. Phosphatidylglycerol phosphate phosphatase (n-C14:0) (PGPP140)
   H2O + Phosphatidylglycerophosphate (ditetradecanoyl, n-C14:0) -> Phosphatidylglycerol (ditetradecanoyl, n-C14:0) + Phosphate  (cytosol)
   Genes: k141_118_29 or k141_301_24

62. Phosphatidylglycerol synthase (n-C16:0) (PGSA160), EC 2.7.8.5
   CDP-1,2-dihexadecanoylglycerol + Glycerol 3-phosphate -> CMP + H+ + Phosphatidylglycerophosphate (dihexadecanoyl, n-C16:0)  (cytosol)
   Genes: k141_156_98

63. Phosphatidylglycerol phosphate phosphatase (n-C16:0) (PGPP160), EC 3.1.3.27
   H2O + Phosphatidylglycerophosphate (dihexadecanoyl, n-C16:0) -> Phosphatidylglycerol (dihexadecanoyl, n-C16:0) + Phosphate  (cytosol)
   Genes: k141_118_29 or k141_301_24

64. Phosphatidylglycerol synthase (n-C18:0) (PGSA180), EC 2.7.8.5
   CDP-1,2-dioctadecanoylglycerol + Glycerol 3-phosphate -> CMP + H+ + Phosphatidylglycerophosphate (dioctadecanoyl, n-C18:0)  (cytosol)
   Genes: k141_156_98

65. Phosphatidylglycerol phosphate phosphatase (n-C18:0) (PGPP180), EC 3.1.3.27
   H2O + Phosphatidylglycerophosphate (dioctadecanoyl, n-C18:0) -> Phosphatidylglycerol (dioctadecanoyl, n-C18:0) + Phosphate  (cytosol)
   Genes: k141_118_29 or k141_301_24

66. Phosphatidylglycerol synthase (n-C18:1) (PGSA181), EC 2.7.8.5
   CDP-1,2-dioctadec-11-enoylglycerol + Glycerol 3-phosphate -> CMP + H+ + Phosphatidylglycerophosphate (dioctadec-11-enoyl, n-C18:1)  (cytosol)
   Genes: k141_156_98

67. Phosphatidylglycerol phosphate phosphatase (n-C18:1) (PGPP181), EC 3.1.3.27
   H2O + Phosphatidylglycerophosphate (dioctadec-11-enoyl, n-C18:1) -> Phosphatidylglycerol (dioctadec-11-enoyl, n-C18:1) + Phosphate  (cytosol)
   Genes: k141_118_29 or k141_301_24

68. Glycerophosphodiester phosphodiesterase (Glycerophosphocholine) (GPDDA1pp), EC 3.1.4.2, 3.1.4.46
   Sn-Glycero-3-phosphocholine + H2O -> Choline + Glycerol 3-phosphate + H+  (periplasm)
   Genes: k141_144_53

69. Glycerophosphodiester phosphodiesterase (Glycerophosphoserine) (GPDDA3), EC 3.1.4.46
   Glycerophosphoserine + H2O -> Glycerol 3-phosphate + H+ + L-Serine  (cytosol)
   Genes: k141_144_53 or k141_91_107

70. Glycerophosphodiester phosphodiesterase (Glycerophosphoserine) (GPDDA3pp), EC 3.1.4.46
   Glycerophosphoserine + H2O -> Glycerol 3-phosphate + H+ + L-Serine  (periplasm)
   Genes: k141_144_53

71. Glycerophosphodiester phosphodiesterase (Glycerophosphoinositol) (GPDDA5), EC 3.1.4.44
   Sn-Glycero-3-phospho-1-inositol + H2O -> Glycerol 3-phosphate + H+ + Myo-Inositol  (cytosol)
   Genes: k141_144_53 or k141_91_107

72. Glycerophosphodiester phosphodiesterase (Glycerophosphoinositol) (GPDDA5pp), EC 3.1.4.44
   Sn-Glycero-3-phospho-1-inositol + H2O -> Glycerol 3-phosphate + H+ + Myo-Inositol  (periplasm)
   Genes: k141_144_53

73. Lysophospholipase L2 (2-acylglycerophosphotidate, n-C12:0) (LPLIPAL2A120), EC 3.1.1.5
   2-dodecanoyl-sn-glycerol 3-phosphate + H2O -> Dodecanoate (n-C12:0) + Glycerol 3-phosphate + 2 H+  (cytosol)
   Genes: k141_100_57

74. Lysophospholipase L2 (2-acylglycerophosphotidate, n-C14:1) (LPLIPAL2A141), EC 3.1.1.5
   2-tetradec-7-enoyl-sn-glycerol 3-phosphate + H2O -> Glycerol 3-phosphate + 2 H+ + Tetradecenoate (n-C14:1)  (cytosol)
   Genes: k141_100_57

75. Lysophospholipase L2 (2-acylglycerophosphotidate, n-C16:1) (LPLIPAL2A161)
   2-hexadec-9-enoyl-sn-glycerol 3-phosphate + H2O -> Glycerol 3-phosphate + 2 H+ + Hexadecenoate (n-C16:1)  (cytosol)
   Genes: k141_100_57

76. Lysophospholipase L2 (2-acylglycerophosphoethanolamine, n-C12:0) (LPLIPAL2E120)
   2-Acyl-sn-glycero-3-phosphoethanolamine (n-C12:0) + H2O -> Dodecanoate (n-C12:0) + Sn-Glycero-3-phosphoethanolamine + H+  (cytosol)
   Genes: k141_100_57

77. Glycerophosphodiester phosphodiesterase (Glycerophosphoethanolamine) (GPDDA2), EC 3.1.4.2, 3.1.4.46
   Sn-Glycero-3-phosphoethanolamine + H2O -> Ethanolamine + Glycerol 3-phosphate + H+  (cytosol)
   Genes: k141_144_53 or k141_91_107

78. Lysophospholipase L2 (2-acylglycerophosphoethanolamine, n-C14:1) (LPLIPAL2E141)
   2-Acyl-sn-glycero-3-phosphoethanolamine (n-C14:1) + H2O -> Sn-Glycero-3-phosphoethanolamine + H+ + Tetradecenoate (n-C14:1)  (cytosol)
   Genes: k141_100_57

79. Lysophospholipase L2 (2-acylglycerophosphoethanolamine, n-C16:1) (LPLIPAL2E161)
   2-Acyl-sn-glycero-3-phosphoethanolamine (n-C16:1) + H2O -> Sn-Glycero-3-phosphoethanolamine + H+ + Hexadecenoate (n-C16:1)  (cytosol)
   Genes: k141_100_57

80. Lysophospholipase L2 (2-acylglycerophosphoglycerol, n-C12:0) (LPLIPAL2G120)
   2-Acyl-sn-glycero-3-phosphoglycerol (n-C12:0) + H2O -> Dodecanoate (n-C12:0) + Glycerophosphoglycerol + H+  (cytosol)
   Genes: k141_100_57

81. Glycerophosphodiester phosphodiesterase (Glycerophosphoglycerol) (GPDDA4), EC 3.1.4.46
   Glycerophosphoglycerol + H2O -> Glycerol 3-phosphate + Glycerol + H+  (cytosol)
   Genes: k141_144_53 or k141_91_107

82. Lysophospholipase L2 (2-acylglycerophosphoglycerol, n-C14:1) (LPLIPAL2G141)
   2-Acyl-sn-glycero-3-phosphoglycerol (n-C14:1) + H2O -> Glycerophosphoglycerol + H+ + Tetradecenoate (n-C14:1)  (cytosol)
   Genes: k141_100_57